One subsystem of m9-EX_glc__D_e:10.0-EX_glu__L_e:8.33Context_Model (extrevaro/e-merlin), a genome-scale metabolic model of Escherichia coli str. K-12 substr. MG1655: 8 reactions and 8 genes.
The model file names no subsystems; reactions are grouped by the subsystem or pathway that their identifiers have in BiGG, VMH, KEGG or MetaCyc, so a group may be only a fragment of its pathway.

1. Cysteinyl-tRNA synthetase, EC 6.1.1.15, 6.1.1.16
   ATP C10H12N5O13P3 + L-Cysteine + TRNA(Cys) -> AMP C10H12N5O7P + L-Cysteinyl-tRNA(Cys) + Diphosphate  (cytosol)
   Genes: cysS

2. Glutaminyl-tRNA synthetase, EC 6.1.1.18
   ATP C10H12N5O13P3 + L-Glutamine + TRNA(Gln) -> AMP C10H12N5O7P + L-Glutaminyl-tRNA(Gln) + Diphosphate  (cytosol)
   Genes: glnS

3. Isoleucyl-tRNA synthetase, EC 6.1.1.5
   ATP C10H12N5O13P3 + L-Isoleucine + TRNA(Ile) -> AMP C10H12N5O7P + L-Isoleucyl-tRNA(Ile) + Diphosphate  (cytosol)
   Genes: ileS

4. Methionyl-tRNA synthetase, EC 6.1.1.10
   ATP C10H12N5O13P3 + L-Methionine + TRNA(Met) -> AMP C10H12N5O7P + L-Methionyl-tRNA (Met) + Diphosphate  (cytosol)
   Genes: metG

5. Lysyl-tRNA synthetase, EC 6.1.1.6
   ATP C10H12N5O13P3 + L-Lysine + TRNA(Lys) -> AMP C10H12N5O7P + L-Lysine-tRNA (Lys) + Diphosphate  (cytosol)
   Genes: lysS or lysU

6. Seryl-tRNA synthetase, EC 6.1.1.11
   ATP C10H12N5O13P3 + L-Serine + TRNA(Ser) -> AMP C10H12N5O7P + Diphosphate + L-Seryl-tRNA(Ser)  (cytosol)
   Genes: serS

7. Seryl-tRNA synthetase (selenocystein), EC 6.1.1.11
   ATP C10H12N5O13P3 + L-Serine + TRNA(SeCys) -> AMP C10H12N5O7P + Diphosphate + L-Seryl-tRNA(Sec)  (cytosol)
   Genes: serS

8. Selenocysteine synthase, EC 2.9.1.1
   Selenophosphate + L-Seryl-tRNA(Sec) -> H+ + Phosphate + L-Selenocysteinyl-tRNA(Sec)  (cytosol)
   Genes: selA

Genes: cysS, glnS, ileS, metG, lysS, lysU, selA, serS

Subsystem: tRNA charging